A KEGG organism pathway
Organism: Streptococcus pneumoniae TCH8431/19A (serotype 19A) (Prokaryotes > Bacteria > Bacilli > Streptococcus)
Derived from the reference map by orthology, which does not show that the pathway is active here.
Only part of this genome's gene assignments is listed here.

Reactions:
- L-Alanine <=> D-Alanine (R00401, EC 5.1.1.1). Catalysed by alanine racemase: alr (HMPREF0837_11940).
- D-Alanine => D-Alanyl-D-alanine. ATP + 2 D-Alanine <=> ADP + Orthophosphate + D-Alanyl-D-alanine (R01150, EC 6.3.2.4). Catalysed by D-alanine-D-alanine ligase: HMPREF0837_11913.
- D-Alanine => O-D-Alanyl-poly(ribitol phosphate). ATP + D-Alanine + Poly(ribitol phosphate) <=> AMP + Diphosphate + O-D-Alanyl-poly(ribitol phosphate) (R02718, EC 6.1.1.13). Catalysed by D-alanine--poly(phosphoribitol) ligase subunit 1: dltA (HMPREF0837_10180); D-alanine--poly(phosphoribitol) ligase subunit 2: dltC (HMPREF0837_10178).
- D-Glutamate => UDP-N-acetylmuramoyl-L-alanyl-D-glutamate. ATP + UDP-N-acetylmuramoyl-L-alanine + D-Glutamate <=> ADP + Orthophosphate + UDP-N-acetylmuramoyl-L-alanyl-D-glutamate (R02783, EC 6.3.2.9). Catalysed by UDP-N-acetylmuramoylalanine--D-glutamate ligase: murD (HMPREF0837_10978).
- L-Glutamate <=> D-Glutamate (R00260, EC 5.1.1.3). Catalysed by glutamate racemase: murI (HMPREF0837_12106).
- meso-2,6-Diaminoheptanedioate => L-Lysine. meso-2,6-Diaminoheptanedioate <=> L-Lysine + CO2 (R00451, EC 4.1.1.20). Catalysed by diaminopimelate decarboxylase: HMPREF0837_12246.

This pathway is D-Amino acid metabolism - Streptococcus pneumoniae TCH8431/19A (serotype 19A).
KEGG pathway snc00470
Class: Metabolism > Metabolism of other amino acids
